One subsystem of C_scindens_ATCC35704 (cumbof/muODE), a genome-scale metabolic model of an organism or community that the file does not name: 3 reactions and 13 genes.

- H2O + ATP => Phosphate + H+ + ADP in the cytosol. ATP phosphohydrolase (protein-secreting) (EC 7.3.2.1), encoded by CP036170_1_879 or CP036170_1_951 or CP036170_1_1465 or CP036170_1_2753 or CP036170_1_730 or CP036170_1_731 or CP036170_1_975.
- H2O [cytosol] + ATP [cytosol] + Puromycin [cytosol] => Phosphate [cytosol] + H+ [cytosol] + ADP [cytosol] + Puromycin [extracellular space]. xenobiotic-transporting ATPase (EC 7.6.2.2), encoded by CP036170_1_2233 or CP036170_1_2234 or CP036170_1_843 or CP036170_1_844 or CP036170_1_850 or CP036170_1_851.
- H2O [cytosol] + ATP [cytosol] + Clavulanate [cytosol] => Phosphate [cytosol] + H+ [cytosol] + ADP [cytosol] + Clavulanate [extracellular space]. Clavulanate-exporting ATPase (EC 7.6.2.2), encoded by CP036170_1_2233 or CP036170_1_2234 or CP036170_1_843 or CP036170_1_844 or CP036170_1_850 or CP036170_1_851.

Genes: CP036170_1_879, CP036170_1_951, CP036170_1_1465, CP036170_1_2753, CP036170_1_730, CP036170_1_731, CP036170_1_975, CP036170_1_2233, CP036170_1_2234, CP036170_1_843, CP036170_1_844, CP036170_1_850, CP036170_1_851

Subsystem: oleandomycin activation/inactivation